EMBL GEMs Leuconostoc gelidum subsp gasicomitatum LMG 18811 type strain LMG 18811: genome-scale metabolic model of Leuconostoc gelidum subsp gasicomitatum LMG 18811 type strain LMG 18811
Built automatically with CarveMe from the RefSeq genome (Machado et al. 2018, PMID 30192979).

The model has 1003 reactions, 756 metabolites and 479 genes. Metabolites by compartment: cytosol 555, extracellular space 124, periplasm 77.
The model file names no subsystems; reactions are grouped by the subsystem or pathway that their identifiers have in BiGG, VMH, KEGG or MetaCyc, so a group may be only a fragment of its pathway.

Subsystems (reactions, genes):
- Exchange and demand reactions: 123, 0
- Cell Envelope Biosynthesis: 82, 24
- Nucleotide Salvage Pathway: 78, 40
- Transport: 66, 76
- Alternate Carbon Metabolism: 64, 52
- Cofactor and Prosthetic Group Biosynthesis: 57, 43
- Transport, Inner Membrane: 51, 35
- Glycerophospholipid metabolism: 46, 10
- Transport, extracellular: 39, 23
- Transport, Outer Membrane Porin: 34, 2
- Methionine Metabolism: 22, 8
- Purine and Pyrimidine Biosynthesis: 21, 20
- Arginine and proline metabolism: 17, 15
- Glycolysis / Gluconeogenesis: 17, 25
- Threonine and Lysine Metabolism: 13, 12
- Tyrosine, Tryptophan, and Phenylalanine Metabolism: 13, 12
- Inorganic Ion Transport and Metabolism: 13, 8
- Valine, leucine, and isoleucine metabolism: 12, 6
- Amino acids and related molecules: 11, 11
- Carbohydrates and related molecules: 11, 8
- Reactions with no subsystem: 11, 9
- Folate Metabolism: 11, 6
- Histidine metabolism: 10, 12
- Pyruvate metabolism: 9, 10
- Pentose phosphate pathway: 9, 9
- Membrane Metabolism: 9, 0
- Nucleotides and nucleic acids: 8, 6
- Cysteine Metabolism: 8, 7
- Membrane Lipid Metabolism: 7, 7
- Butanoate metabolism: 6, 4
- Citric Acid Cycle: 6, 5
- Oxidative Phosphorylation: 6, 10
- Sterol Biosynthesis: 6, 3
- Glycine and Serine Metabolism: 6, 8
- Alanine and Aspartate Metabolism: 5, 5
- Methylglyoxal Metabolism: 4, 3
- Fatty Acid Metabolism: 4, 0
- Vitamins and Cofactor Biosynthesis: 4, 2
- Nucleotide Metabolism: 3, 3
- Murein Recycling: 3, 0
- ATP-driven transport: 3, 4
- Membrane bioenergetics: 3, 4
- Purine metabolism: 3, 2
- Pyrimidine metabolism: 3, 2
- Murein Biosynthesis: 3, 3
- Anaplerotic Reactions: 3, 5
- Transport, Outer Membrane: 2, 1
- TCA cycle: 2, 1
- Glycerolipid metabolism: 2, 2
- Glycine, serine and threonine metabolism: 2, 0
- Aromatic Compound degradation: 2, 0
- Lipid & Cell Wall Metabolism: 2, 1
- Secondary transporters: 2, 1
- Folate biosynthesis: 2, 0
- Fructose and mannose metabolism: 2, 2
- Galactose metabolism: 2, 2
- Glyoxylate Metabolism: 2, 2
- Putative Transporters: 2, 1
- Starch and sucrose metabolism: 2, 3
- Mannitol Metabolism: 2, 1
- NAD Metabolism: 2, 2
- Biomass and maintenance functions: 2, 3
- Amino Acid Metabolism: 2, 1
- Glycine, serine, alanine, and threonine metabolism: 2, 1
- Ubiquinone and other terpenoid-quinone biosynthesis: 1, 1
- Carbohydrate Metabolism: 1, 1
- Pyruvate Met: 1, 1
- Nucleotides: 1, 1
- Purine metabolism (De novo): 1, 2
- Other Amino Acid Metabolism: 1, 1
- Fatty acid synthesis: 1, 0
- Phosphate and sulfur: 1, 0
- One carbon pool by folate: 1, 0
- Glutamate metabolism: 1, 1
- Glyoxylate and dicarboxylate metabolism: 1, 0
- Calvin cycle/Pentose phosphate pathway: 1, 0
- Glutathione metabolism: 1, 1
- Nicotinate and nicotinamide metabolism: 1, 1
- Nitrite metabolism: 1, 1
- Nitrogen metabolism: 1, 0
- Respiration: 1, 1
- Pyridoxine Metabolism: 1, 0
- Raffinose Metabolism: 1, 3
- Alternate Carbon source: 1, 1
- Lipopolysaccharide biosynthesis: 1, 1
- Cofactor and Prosthetic Group Metabolism: 1, 4
- Thiamine metabolism: 1, 1
- Tryptophan metabolism: 1, 2

Biomass reaction Biomass reaction: 0.000215957 10-Formyltetrahydrofolate + 0.497466 L-Alanine + 0.000215957 S-Adenosyl-L-methionine + 0.286451 L-Arginine + 0.233442 L-Asparagine + 0.233442 L-Aspartate + 52.4155 ATP + 0.00504062 Calcium + 0.00504062 Chloride + 0.000557809 Coenzyme A + 9.68419e-05 Co2+ + 0.129292 CTP + 0.000686609 Cu2+ + 0.0886878 L-Cysteine + 0.0253397 DATP + 0.0261638 DCTP + 0.0261638 DGTP + 0.0253397 DTTP + 0.000215957 Flavin adenine dinucleotide oxidized + 0.00650293 Fe2+ + 0.00756142 Fe3+ + 0.254849 L-Glutamine + 0.254849 L-Glutamate + 0.59329 Glycine + 0.208303 GTP + 47.0666 H2O + 0.0917461 L-Histidine + 0.281354 L-Isoleucine + 0.189029 Potassium + 0.436303 L-Leucine + 0.332324 L-Lysine + 0.148832 L-Methionine + 0.00840103 Magnesium + 0.000215957 5,10-Methylenetetrahydrofolate + 0.000669178 Mn2+ + 9.68419e-05 Menaquinol 8 + 0.00177318 Nicotinamide adenine dinucleotide + 0.000432883 Nicotinamide adenine dinucleotide phosphate + 0.179414 L-Phenylalanine + 0.214074 L-Proline + 0.000215957 Pyridoxal 5'-phosphate + 0.000215957 Riboflavin + 0.208977 L-Serine + 0.004201 Sulfate + 0.000215957 5,6,7,8-Tetrahydrofolate + 0.000215957 Thiamine diphosphate + 0.245675 L-Threonine + 0.0550478 L-Tryptophan + 0.133541 L-Tyrosine + 0.0968419 Undecaprenyl-diphospho-N-acetylmuramoyl-(N-acetylglucosamine)-L-ala-D-glu-meso-2,6-diaminopimeloyl-D-ala-D-ala + 0.139553 UTP + 0.409798 L-Valine + 0.000330231 Zinc => 52.2462 ADP + 52.2462 H+ + 52.242 Phosphate + 0.749462 Diphosphate